One subsystem of iGbb08 (igorshribeiro/dissertacao-ufma), a genome-scale metabolic model of an organism or community that the file does not name: 9 reactions and 6 genes.
The model file names no subsystems; reactions are grouped by the subsystem or pathway that their identifiers have in BiGG, VMH, KEGG or MetaCyc, so a group may be only a fragment of its pathway.

- Cyanate + 3 H+ + Bicarbonate => 2 CO2 + Ammonium in the cytosol. Cyanate aminohydrolase (EC 4.2.1.104), encoded by MBL1210051_1.
- 2-Oxoglutarate + L-Glutamine + 2 H+ + 2 Reduced ferredoxin => 2 L-Glutamate + 2 Oxidized ferredoxin in the cytosol. L-glutamate ferredoxin oxidoreductase (EC 1.4.7.1), encoded by MBL1210595_1.
- CO2 + 5,10-Methylenetetrahydrofolate + NADH + Ammonium => Glycine + NAD+ + 5,6,7,8-Tetrahydrofolate in the cytosol. GLYCL 2 (EC 2.1.2.10), encoded by MBL1211534_1.
- 2 H+ + Nitrate + 2 Reduced ferredoxin => H2O + Nitrite + 2 Oxidized ferredoxin in the cytosol. Ferredoxin-nitrate reductase (EC 1.7.7.2), encoded by MBL1211002_1.
- 8 H+ + Nitrite + 6 Reduced ferredoxin => 2 H2O + Ammonium + 6 Oxidized ferredoxin in the cytosol. Ferredoxin-Nitrite Reductase (EC 1.7.7.1), encoded by MBL1208411_1.
- 2 H+ + 2 Nitric oxide + 2 Rubredoxin reduced => H2O + Nitrous oxide + 2 Rubredoxin oxidized in the cytosol. Nitric oxide reductase (rubredoxin), encoded by MBL1211102_1.
- H+ + Nitrous oxide + NADH => H2O + NAD+ + Nitrogen in the cytosol. Nitrous oxide reductase (nadh) (EC 1.7.99.6), no gene assigned.
- 3 Ubiquinol-8 [cytosol] + 2 H+ [periplasm] + Nitrite [periplasm] => 3 Ubiquinone-8 [cytosol] + 2 H2O [periplasm] + Ammonium [periplasm]. Nitrite Reductase (Ubiquinole-8, periplasm), no gene assigned.
- 3 Menaquinol 8 [cytosol] + 2 H+ [periplasm] + Nitrite [periplasm] => 3 Menaquinone 8 [cytosol] + 2 H2O [periplasm] + Ammonium [periplasm]. Nitrite Reductase (Menaquinole-8, periplasm), no gene assigned.

Genes: MBL1210051_1, MBL1210595_1, MBL1211534_1, MBL1211002_1, MBL1211102_1, MBL1208411_1

Subsystem: Nitrogen metabolism